One subsystem of bsubtilis (hollowjellyfish0405/GEM-Analysis-gapseq-AlphaGEM-Zebrafish), a genome-scale metabolic model of an organism or community that the file does not name: 3 reactions and 6 genes.

- H+ + Oxaloacetate → CO2 + Pyruvate in the cytosol. oxaloacetate carboxy-lyase (pyruvate-forming) (EC 1.1.1.40), encoded by sp_Q9KWU4_Q9KWU4 or sp_O34389_O34389 or sp_O34962_O34962 or sp_P45868_P45868 or sp_P54572_P54572.
- (2R)-2-hydroxy-4-oxopentanedioate ⇌ Pyruvate + Glyoxalate in the cytosol. D-4-Hydroxy-2-oxoglutarate glyoxylate-lyase (EC 4.1.2.55, 4.1.2.14), encoded by sp_Q9KWU4_Q9KWU4 or sp_P50846_P50846.
- H+ + Methyloxaloacetate → CO2 + 2-Oxobutyrate in the cytosol. methyloxaloacetate carboxy-lyase (2-oxobutanoate-forming) (EC 4.1.1.112, 4.1.1.3, 7.2.4.2), encoded by sp_Q9KWU4_Q9KWU4.

Subsystem: methylgallate degradation